De Novo Triacylglycerol Biosynthesis TG(i-24:0/16:0/i-19:0) (SMP0042620, PW043524)

Organism: Homo sapiens
Category: Metabolic

Description:
A triglyceride (TG, triacylglycerol, TAG, or triacylglyceride) is an ester derived from glycerol and three fatty acids. Triglycerides are the main constituents of body fat in humans and other animals, as well as vegetable fat. They are also present in the blood to enable the bidirectional transference of adipose fat and blood glucose from the liver, and are a major component of human skin oils. (Wikipedia) De novo biosynthesis of triglycerides is also known as the phosphatidic acid pathway, and it is mainly associated with the liver and adipose tissue. All membrane-localized enzymes are coloured dark green in the image. First, dihydroxyacetone phosphate (or glycerone phosphate) from glycolysis is used by the cytosolic enzyme glycerol-3-phosphate dehydrogenase [NAD(+)] to synthesize sn-glycerol 3-phosphate. Second, the mitochondrial outer membrane enzyme glycerol-3-phosphate acyltransferase esterifies an acyl-group to the sn-1 position of sn-glycerol 3-phosphate to form 1-acyl-sn-glycerol 3-phosphate (lysophosphatidic acid or LPA). The next three steps are localized to the endoplasmic reticulum membrane. The enzyme 1-acyl-sn-glycerol-3-phosphate acyltransferase converts LPA into phosphatidic acid (1,2-diacyl-sn-glycerol 3-phosphate) by esterifying an acyl-group to the sn-2 position of the glycerol backbone. Next, magnesium-dependent phosphatidate phosphatase catalyzes the conversion of phosphatidic acid into diacylglycerol. Last, the enzyme diacylglycerol O-acyltransferase synthesizes triacylglycerol from diacylglycerol and a fatty acyl-CoA.

Reactions and transport:
1. NADH + Dihydroxyacetone phosphate + Hydrogen Ion => NAD + Glycerol 3-phosphate; catalysed by Glycerol-3-phosphate dehydrogenase [NAD(+)], cytoplasmic (GPD1)
2. Isotetracosanoyl-CoA + Glycerol 3-phosphate => Coenzyme A + LPA(i-24:0/0:0); catalysed by Glycerol-3-phosphate acyltransferase 1, mitochondrial (GPAM)
3. Palmityl-CoA + LPA(i-24:0/0:0) => Coenzyme A + PA(i-24:0/16:0); catalysed by 1-acyl-sn-glycerol-3-phosphate acyltransferase alpha (AGPAT1)
4. PA(i-24:0/16:0) + Water => DG(i-24:0/16:0/0:0) + Phosphate; catalysed by Phosphatidate phosphatase LPIN1 (LPIN1)
5. Isononadecanoyl-CoA + DG(i-24:0/16:0/0:0) => Coenzyme A + TG(i-24:0/16:0/i-19:0); catalysed by Diacylglycerol O-acyltransferase 1 (DGAT1)

Linked pathways:
Glycolysis via Dihydroxyacetone phosphate

Proteins:
Glycerol-3-phosphate acyltransferase 1, mitochondrial (GPAM, Q9HCL2); Glycerol-3-phosphate dehydrogenase [NAD(+)], cytoplasmic (GPD1, P21695); 1-acyl-sn-glycerol-3-phosphate acyltransferase alpha (AGPAT1, Q99943); Diacylglycerol O-acyltransferase 1 (DGAT1, O75907); Phosphatidate phosphatase LPIN1 (LPIN1, Q14693)

Metabolites:
Coenzyme A; DG(i-24:0/16:0/0:0); Dihydroxyacetone phosphate; Glycerol 3-phosphate; Hydrogen Ion; Isononadecanoyl-CoA; Isotetracosanoyl-CoA; LPA(i-24:0/0:0); NAD; NADH; PA(i-24:0/16:0); Palmityl-CoA; Phosphate; TG(i-24:0/16:0/i-19:0); Water

References:
PMID 18238778, PMID 21873652, PMID 16214399, PMID 8944226, PMID 24549054, PMID 7772607, PMID 14702039, PMID 17974005